Pathway: Metabolic pathways - Struthio camelus australis (South African ostrich) (part 4 of 12)
KEGG pathway scam01100
Organism: Struthio camelus australis (South African ostrich) (Eukaryotes > Animals > Birds > Palaeognathae)
Projected from a reference pathway through KEGG orthologs, so not all of it need apply to this organism.

Betaine metabolism, animals, betaine => glycine (module M00974, complete in this genome)
2) N,N-Dimethylglycine <=> Sarcosine. N,N-Dimethylglycine + Tetrahydrofolate + Electron-transferring flavoprotein <=> Sarcosine + 5,10-Methylenetetrahydrofolate + Reduced electron-transferring flavoprotein (R01565, EC 1.5.8.4). Catalysed by dimethylglycine dehydrogenase: DMGDH (104152992).
3) Sarcosine <=> Glycine. Sarcosine + Tetrahydrofolate + Electron-transferring flavoprotein <=> Glycine + 5,10-Methylenetetrahydrofolate + Reduced electron-transferring flavoprotein (R00611, EC 1.5.8.3). Catalysed by sarcosine dehydrogenase: SARDH (104138293).

GDP-Man biosynthesis, Man => GDP-Man (module M01015, complete in this genome)
1) D-Mannose <=> D-Mannose 6-phosphate. ATP + D-Mannose <=> ADP + D-Mannose 6-phosphate (R01326, EC 2.7.1.1). Catalysed by hexokinase: HK2, HK1, HKDC1.
2) D-Mannose 6-phosphate <=> D-Mannose 1-phosphate (R01818, EC 5.4.2.8). Catalysed by phosphomannomutase: PMM1 (104137907), PMM2 (104149774).
3) D-Mannose 1-phosphate <=> GDP-mannose. GTP + D-Mannose 1-phosphate <=> Diphosphate + GDP-mannose (R00885, EC 2.7.7.13). Catalysed by mannose-1-phosphate guanylyltransferase: GMPPB (104147865).

Polyamine biosynthesis, arginine => ornithine => putrescine (module M00134, complete in this genome)
1) L-Arginine <=> L-Ornithine. L-Arginine + H2O <=> L-Ornithine + Urea (R00551, EC 3.5.3.1). Catalysed by arginase: ARG2 (104140242).
2) L-Ornithine <=> Putrescine. L-Ornithine <=> Putrescine + CO2 (R00670, EC 4.1.1.17). Catalysed by ornithine decarboxylase: ODC1 (104139654).

GABA biosynthesis, eukaryotes, putrescine => GABA (module M00135, complete in this genome)
1) Putrescine <=> N-Acetylputrescine. Reaction R01156. No gene is listed for this step.
2) N-Acetylputrescine <=> N4-Acetylaminobutanal. N-Acetylputrescine + H2O + Oxygen <=> N4-Acetylaminobutanal + Ammonia + Hydrogen peroxide (R04025, EC 1.4.3.4). Catalysed by monoamine oxidase: MAOB (104147135), 104147136.
3) N4-Acetylaminobutanal <=> 4-Acetamidobutanoate. N4-Acetylaminobutanal + NAD+ + H2O <=> 4-Acetamidobutanoate + NADH + H+ (R05050, EC 1.2.1.3). Catalysed by aldehyde dehydrogenase (NAD+): 104142835, ALDH2 (104145658); aldehyde dehydrogenase family 9 member A1: ALDH9A1 (104142675); aldehyde dehydrogenase family 7 member A1: ALDH7A1.
4) 4-Acetamidobutanoate <=> 4-Aminobutanoate. Reaction R01987. No gene is listed for this step.

Lactosylceramide biosynthesis (module M00066, complete in this genome)
1) N-Acylsphingosine <=> Glucosylceramide. UDP-glucose + N-Acylsphingosine <=> UDP + Glucosylceramide (R01497, EC 2.4.1.80). Catalysed by ceramide glucosyltransferase: UGCG (104145320), 104154078.
2) Glucosylceramide <=> Lactosylceramide. Glucosylceramide + UDP-alpha-D-galactose <=> Lactosylceramide + UDP (R03354, EC 2.4.1.274). Catalysed by beta-1,4-galactosyltransferase 6: B4GALT6 (104153546); beta-1,4-galactosyltransferase 5: B4GALT5 (104141724).

Glutathione biosynthesis, glutamate => glutathione (module M00118, complete in this genome)
1) L-Glutamate <=> gamma-L-Glutamyl-L-cysteine. ATP + L-Glutamate + L-Cysteine <=> ADP + Orthophosphate + gamma-L-Glutamyl-L-cysteine (R00894, EC 6.3.2.2). Catalysed by glutamate---cysteine ligase catalytic subunit: GCLC (104151945); glutamate---cysteine ligase regulatory subunit: GCLM (104151283).
2) gamma-L-Glutamyl-L-cysteine <=> Glutathione. ATP + gamma-L-Glutamyl-L-cysteine + Glycine <=> ADP + Orthophosphate + Glutathione (R00497, EC 6.3.2.3). Catalysed by glutathione synthase: GSS (104146444).

Glycosphingolipid biosynthesis, globo-series, LacCer => Gb4Cer (module M00068, complete in this genome)
1) Lactosylceramide <=> Globotriaosylceramide. UDP-D-galactose + Lactosylceramide <=> UDP + Globotriaosylceramide (R05960, EC 2.4.1.228). Catalysed by lactosylceramide 4-alpha-galactosyltransferase: A4GALT (104146650).
2) Globotriaosylceramide <=> Globoside. UDP-N-acetyl-D-galactosamine + Globotriaosylceramide <=> UDP + Globoside (R05962, EC 2.4.1.79). Catalysed by galactosylgalactosylglucosylceramide beta-D-acetylgalactosaminyltransferase: B3GALNT1 (104140021).

Glycosphingolipid biosynthesis, lacto-series, LacCer => Lc4Cer (module M00070, complete in this genome)
1) Lactosylceramide <=> Lc3Cer. UDP-N-acetyl-D-glucosamine + Lactosylceramide <=> UDP + Lc3Cer (R05971, EC 2.4.1.206). Catalysed by beta-1,3-N-acetylglucosaminyltransferase 5: B3GNT5 (104145656).
2) Lc3Cer <=> Lc4Cer. UDP-D-galactose + Lc3Cer <=> UDP + Lc4Cer (R06006, EC 2.4.1.86). Catalysed by beta-1,3-galactosyltransferase 5: B3GALT5 (104147144); beta-1,3-galactosyltransferase 1: B3GALT1 (104138473); beta-1,3-galactosyltransferase 2: B3GALT2 (104140789).

Glycogen degradation, glycogen => glucose-6P (module M00855, complete in this genome)
1) Starch <=> D-Glucose 1-phosphate. Starch + Orthophosphate <=> Amylose + D-Glucose 1-phosphate (R02111, EC 2.4.1.1). Catalysed by glycogen phosphorylase: PYGB (104142940), PYGL (104145535); glycogen debranching enzyme: 104151251.
2) D-Glucose 1-phosphate <=> D-Glucose 6-phosphate (R08639, EC 5.4.2.2). Catalysed by phosphoglucomutase: PGM1 (104153063).

GDP-L-Fuc biosynthesis, GDP-Man => GDP-L-Fuc (module M01016, complete in this genome)
1) GDP-mannose <=> GDP-4-dehydro-6-deoxy-D-mannose. GDP-mannose <=> GDP-4-dehydro-6-deoxy-D-mannose + H2O (R00888, EC 4.2.1.47). Catalysed by GDPmannose 4,6-dehydratase: GMDS (104146152).
2) GDP-4-dehydro-6-deoxy-D-mannose <=> GDP-L-fucose. GDP-L-fucose + NADP+ <=> GDP-4-dehydro-6-deoxy-D-mannose + NADPH + H+ (R05692, EC 1.1.1.271). Catalysed by GDP-L-fucose synthase: TSTA3 (104142513).

Bile acid biosynthesis, cholesterol => cholate/chenodeoxycholate (module M00104, partly present)
1) Cholesterol <=> 7alpha-Hydroxycholesterol. Cholesterol + Oxygen + [Reduced NADPH---hemoprotein reductase] <=> 7alpha-Hydroxycholesterol + [Oxidized NADPH---hemoprotein reductase] + H2O (R01463, EC 1.14.14.23). Catalysed by cholesterol 7alpha-monooxygenase: 104143177.
2) 7alpha-Hydroxycholesterol <=> 7alpha-Hydroxycholest-4-en-3-one. 7alpha-Hydroxycholesterol + NAD+ <=> 7alpha-Hydroxycholest-4-en-3-one + NADH + H+ (R04263, EC 1.1.1.181). Catalysed by cholest-5-ene-3beta,7alpha-diol 3beta-dehydrogenase: HSD3B7 (104146184).
3) 7alpha-Hydroxycholest-4-en-3-one <=> 4-Cholesten-7alpha,12alpha-diol-3-one. 7alpha-Hydroxycholest-4-en-3-one + [Reduced NADPH---hemoprotein reductase] + Oxygen <=> 4-Cholesten-7alpha,12alpha-diol-3-one + [Oxidized NADPH---hemoprotein reductase] + H2O (R04826, EC 1.14.14.139). Catalysed by sterol 12-alpha-hydroxylase: 104150126.
4) 4-Cholesten-7alpha,12alpha-diol-3-one <=> 7alpha,12alpha-Dihydroxy-5beta-cholestan-3-one. 7alpha,12alpha-Dihydroxy-5beta-cholestan-3-one + NADP+ <=> 4-Cholesten-7alpha,12alpha-diol-3-one + NADPH + H+ (R04823, EC 1.3.1.3). Catalysed by 3-oxo-5-beta-steroid 4-dehydrogenase: AKR1D1 (104147396).
5) 7alpha,12alpha-Dihydroxy-5beta-cholestan-3-one <=> 3alpha,7alpha,12alpha-Trihydroxy-5beta-cholestane. Reaction R04824 or R04825. No gene is listed for this step.
6) 3alpha,7alpha,12alpha-Trihydroxy-5beta-cholestane <=> 3alpha,7alpha,12alpha,26-Tetrahydroxy-5beta-cholestane. 3alpha,7alpha,12alpha-Trihydroxy-5beta-cholestane + Oxygen + 2 H+ + 2 Reduced adrenal ferredoxin <=> 3alpha,7alpha,12alpha,26-Tetrahydroxy-5beta-cholestane + H2O + 2 Oxidized adrenal ferredoxin (R04807, EC 1.14.15.15). Catalysed by cholestanetriol 26-monooxygenase: 104153734.
7) 3alpha,7alpha,12alpha,26-Tetrahydroxy-5beta-cholestane <=> 3alpha,7alpha,12alpha-Trihydroxy-5beta-cholestan-26-al (R08759, EC 1.14.15.15). Catalysed by cholestanetriol 26-monooxygenase: 104153734.
8) 3alpha,7alpha,12alpha-Trihydroxy-5beta-cholestan-26-al <=> 3alpha,7alpha,12alpha-Trihydroxy-5beta-cholestanoate. 3alpha,7alpha,12alpha-Trihydroxy-5beta-cholestan-26-al + Oxygen + 2 H+ + 2 Reduced adrenal ferredoxin <=> 3alpha,7alpha,12alpha-Trihydroxy-5beta-cholestanoate + H2O + 2 Oxidized adrenal ferredoxin (R08761, EC 1.14.15.15). Catalysed by cholestanetriol 26-monooxygenase: 104153734.
9) 3alpha,7alpha,12alpha-Trihydroxy-5beta-cholestanoate <=> (25R)-3alpha,7alpha,12alpha-Trihydroxy-5beta-cholestan-26-oyl-CoA. Reaction R08733. No gene is listed for this step.
10) (25R)-3alpha,7alpha,12alpha-Trihydroxy-5beta-cholestan-26-oyl-CoA <=> (25S)-3alpha,7alpha,12alpha-Trihydroxy-5beta-cholestan-26-oyl-CoA (R08734, EC 5.1.99.4). Catalysed by alpha-methylacyl-CoA racemase: AMACR (104147776).
11) (25S)-3alpha,7alpha,12alpha-Trihydroxy-5beta-cholestan-26-oyl-CoA <=> (24E)-3alpha,7alpha,12alpha-Trihydroxy-5beta-cholest-24-enoyl-CoA. Reaction R08735 (ACOX2), as in step 1 of module M00862.
12) (24E)-3alpha,7alpha,12alpha-Trihydroxy-5beta-cholest-24-enoyl-CoA <=> (24R,25R)-3alpha,7alpha,12alpha,24-Tetrahydroxy-5beta-cholestanoyl-CoA. Reaction R04813 (HSD17B4), as in step 2 of module M00862.
13) (24R,25R)-3alpha,7alpha,12alpha,24-Tetrahydroxy-5beta-cholestanoyl-CoA <=> 3alpha,7alpha,12alpha-Trihydroxy-5beta-24-oxocholestanoyl-CoA. Reaction R04812 (HSD17B4), as in step 3 of module M00862.
14) 3alpha,7alpha,12alpha-Trihydroxy-5beta-24-oxocholestanoyl-CoA <=> Choloyl-CoA. Reaction R03719 (SCP2), as in step 4 of module M00862.
15) Choloyl-CoA <=> Cholic acid. Choloyl-CoA + H2O <=> Cholic acid + CoA (R07296, EC 3.1.2.27). Catalysed by bile acid-CoA:amino acid N-acyltransferase: BAAT (104151146); acyl-CoA thioesterase 8: ACOT8 (104140407).
16) From the product of step 2: 7alpha-Hydroxycholest-4-en-3-one <=> 7alpha-Hydroxy-5beta-cholestan-3-one. 7alpha-Hydroxy-5beta-cholestan-3-one + NADP+ <=> 7alpha-Hydroxycholest-4-en-3-one + NADPH + H+ (R04817, EC 1.3.1.3). Catalysed by 3-oxo-5-beta-steroid 4-dehydrogenase: AKR1D1.
17) 7alpha-Hydroxy-5beta-cholestan-3-one <=> 3alpha,7alpha-Dihydroxy-5beta-cholestane. Reaction R04818 or R04819. No gene is listed for this step.
18) 3alpha,7alpha-Dihydroxy-5beta-cholestane <=> 3alpha,7alpha,26-Trihydroxy-5beta-cholestane. 3alpha,7alpha-Dihydroxy-5beta-cholestane + Oxygen + 2 H+ + 2 Reduced adrenal ferredoxin <=> 3alpha,7alpha,26-Trihydroxy-5beta-cholestane + H2O + 2 Oxidized adrenal ferredoxin (R04806, EC 1.14.15.15). Catalysed by cholestanetriol 26-monooxygenase: 104153734.
19) 3alpha,7alpha,26-Trihydroxy-5beta-cholestane <=> 3alpha,7alpha-Dihydroxy-5beta-cholestan-26-al (R08758, EC 1.14.15.15). Catalysed by cholestanetriol 26-monooxygenase: 104153734.
20) 3alpha,7alpha-Dihydroxy-5beta-cholestan-26-al <=> 3alpha,7alpha-Dihydroxy-5beta-cholestanate. 3alpha,7alpha-Dihydroxy-5beta-cholestan-26-al + Oxygen + 2 H+ + 2 Reduced adrenal ferredoxin <=> 3alpha,7alpha-Dihydroxy-5beta-cholestanate + H2O + 2 Oxidized adrenal ferredoxin (R08760, EC 1.14.15.15). Catalysed by cholestanetriol 26-monooxygenase: 104153734.
21) 3alpha,7alpha-Dihydroxy-5beta-cholestanate <=> (25R)-3alpha,7alpha-Dihydroxy-5beta-cholestanoyl-CoA. Reaction R08738. No gene is listed for this step.
22) (25R)-3alpha,7alpha-Dihydroxy-5beta-cholestanoyl-CoA <=> (25S)-3alpha,7alpha-Dihydroxy-5beta-cholestanoyl-CoA (R08739, EC 5.1.99.4). Catalysed by alpha-methylacyl-CoA racemase: AMACR.
23) (25S)-3alpha,7alpha-Dihydroxy-5beta-cholestanoyl-CoA <=> (24E)-3alpha,7alpha-Dihydroxy-5beta-cholest-24-enoyl-CoA. Reaction R08740 (ACOX2), as in step 5 of module M00862.
24) (24E)-3alpha,7alpha-Dihydroxy-5beta-cholest-24-enoyl-CoA <=> (24R,25R)-3alpha,7alpha,24-Trihydroxy-5beta-cholestanoyl-CoA. Reaction R04809 (HSD17B4), as in step 6 of module M00862.
25) (24R,25R)-3alpha,7alpha,24-Trihydroxy-5beta-cholestanoyl-CoA <=> 3alpha,7alpha-Dihydroxy-5beta-24-oxocholestanoyl-CoA. Reaction R04810 (HSD17B4), as in step 7 of module M00862.
26) 3alpha,7alpha-Dihydroxy-5beta-24-oxocholestanoyl-CoA <=> Chenodeoxycholoyl-CoA. Reaction R04811 (SCP2), as in step 8 of module M00862.
27) Chenodeoxycholoyl-CoA <=> Chenodeoxycholate. Chenodeoxycholate + CoA <=> Chenodeoxycholoyl-CoA + H2O (R03974, EC 3.1.2.27). Catalysed by bile acid-CoA:amino acid N-acyltransferase: BAAT; acyl-CoA thioesterase 8: ACOT8.

Cholesterol biosynthesis, FPP => cholesterol (module M00101, partly present)
1) trans,trans-Farnesyl diphosphate <=> Presqualene diphosphate. 2 trans,trans-Farnesyl diphosphate <=> Diphosphate + Presqualene diphosphate (R00702, EC 2.5.1.21). Catalysed by farnesyl-diphosphate farnesyltransferase: FDFT1 (104138989).
2) Presqualene diphosphate <=> Squalene. Presqualene diphosphate + NADPH + H+ <=> Diphosphate + Squalene + NADP+ (R02872, EC 2.5.1.21). Catalysed by farnesyl-diphosphate farnesyltransferase: FDFT1.
3) Squalene <=> (S)-2,3-Epoxysqualene. Squalene + Oxygen + [Reduced NADPH---hemoprotein reductase] <=> (S)-2,3-Epoxysqualene + [Oxidized NADPH---hemoprotein reductase] + H2O (R02874, EC 1.14.14.17). Catalysed by squalene monooxygenase: SQLE (104144655).
4) (S)-2,3-Epoxysqualene <=> Lanosterol (R03199, EC 5.4.99.7). Catalysed by lanosterol synthase: LSS (104146172).
5) Lanosterol <=> 4,4-Dimethyl-5alpha-cholesta-8,14,24-trien-3beta-ol. Lanosterol + 3 [Reduced NADPH---hemoprotein reductase] + 3 Oxygen <=> 4,4-Dimethyl-5alpha-cholesta-8,14,24-trien-3beta-ol + Formate + 3 [Oxidized NADPH---hemoprotein reductase] + 4 H2O (R05640, EC 1.14.14.154). Catalysed by sterol 14alpha-demethylase: 104143646.
6) 4,4-Dimethyl-5alpha-cholesta-8,14,24-trien-3beta-ol <=> 14-Demethyllanosterol. 14-Demethyllanosterol + NADP+ <=> 4,4-Dimethyl-5alpha-cholesta-8,14,24-trien-3beta-ol + NADPH + H+ (R05639, EC 1.3.1.70). Catalysed by Delta14-sterol reductase (lamin-B receptor): LBR (104151590).
7) 14-Demethyllanosterol <=> 4alpha-Methylzymosterol-4-carboxylate. 14-Demethyllanosterol + 6 Ferrocytochrome b5 + 3 Oxygen + 6 H+ <=> 4alpha-Methylzymosterol-4-carboxylate + 6 Ferricytochrome b5 + 4 H2O (R07509, EC 1.14.18.9). Catalysed by methylsterol monooxygenase: MSMO1 (104145582).
8) 4alpha-Methylzymosterol-4-carboxylate <=> 3-Keto-4-methylzymosterol. 4alpha-Methylzymosterol-4-carboxylate + NADP+ <=> 3-Keto-4-methylzymosterol + NADPH + H+ + CO2 (R07494, EC 1.1.1.170). Catalysed by sterol-4alpha-carboxylate 3-dehydrogenase (decarboxylating): NSDHL (104154141).
9) 3-Keto-4-methylzymosterol <=> 4alpha-Methylzymosterol. 3-Keto-4-methylzymosterol + NADPH + H+ <=> 4alpha-Methylzymosterol + NADP+ (R07495, EC 1.1.1.270). Catalysed by 17beta-estradiol 17-dehydrogenase / 3beta-hydroxysteroid 3-dehydrogenase: HSD17B7 (104140832).
10) 4alpha-Methylzymosterol <=> 4alpha-Carboxy-5alpha-cholesta-8,24-dien-3beta-ol. 4alpha-Methylzymosterol + 6 Ferrocytochrome b5 + 3 Oxygen + 6 H+ <=> 4alpha-Carboxy-5alpha-cholesta-8,24-dien-3beta-ol + 6 Ferricytochrome b5 + 4 H2O (R12403, EC 1.14.18.9). Catalysed by methylsterol monooxygenase: MSMO1.
11) 4alpha-Carboxy-5alpha-cholesta-8,24-dien-3beta-ol <=> Zymosterone. 4alpha-Carboxy-5alpha-cholesta-8,24-dien-3beta-ol + NADP+ <=> Zymosterone + NADPH + H+ + CO2 (R12404, EC 1.1.1.170). Catalysed by sterol-4alpha-carboxylate 3-dehydrogenase (decarboxylating): NSDHL.
12) Zymosterone <=> Zymosterol. Zymosterone + NADPH + H+ <=> Zymosterol + NADP+ (R12405, EC 1.1.1.270). Catalysed by 17beta-estradiol 17-dehydrogenase / 3beta-hydroxysteroid 3-dehydrogenase: HSD17B7.
13) Zymosterol <=> 5alpha-Cholest-8-en-3beta-ol. Zymosterol + NADPH + H+ <=> 5alpha-Cholest-8-en-3beta-ol + NADP+ (R07498, EC 1.3.1.72). Catalysed by Delta24-sterol reductase: DHCR24 (104149603).
14) 5alpha-Cholest-8-en-3beta-ol <=> Lathosterol. Reaction R03353. No gene is listed for this step.
15) Lathosterol <=> 7-Dehydrocholesterol. Lathosterol + 2 Ferrocytochrome b5 + Oxygen + 2 H+ <=> 7-Dehydrocholesterol + 2 Ferricytochrome b5 + 2 H2O (R07215, EC 1.14.19.20). Catalysed by Delta7-sterol 5-desaturase: SC5D (104143508).
16) 7-Dehydrocholesterol <=> Cholesterol. Cholesterol + NAD+ <=> 7-Dehydrocholesterol + NADH + H+ (R01451, EC 1.3.1.21). Catalysed by 7-dehydrocholesterol reductase: DHCR7 (104152849). Alternatively: Cholesterol + NADP+ <=> 7-Dehydrocholesterol + NADPH + H+ (R01456, EC 1.3.1.21). Catalysed by 7-dehydrocholesterol reductase: DHCR7.

N-glycan precursor biosynthesis (module M00055, partly present)
1) Dolichyl phosphate <=> N-Acetyl-D-glucosaminyldiphosphodolichol. UDP-N-acetyl-alpha-D-glucosamine + Dolichyl phosphate <=> UMP + N-Acetyl-D-glucosaminyldiphosphodolichol (R05969, EC 2.7.8.15). Catalysed by UDP-N-acetylglucosamine--dolichyl-phosphate N-acetylglucosaminephosphotransferase: DPAGT1 (104141005).
2) N-Acetyl-D-glucosaminyldiphosphodolichol <=> N,N'-Chitobiosyldiphosphodolichol. UDP-N-acetyl-D-glucosamine + N-Acetyl-D-glucosaminyldiphosphodolichol <=> UDP + N,N'-Chitobiosyldiphosphodolichol (R05970, EC 2.4.1.141). Catalysed by beta-1,4-N-acetylglucosaminyltransferase: ALG13 (104150960).
3) N,N'-Chitobiosyldiphosphodolichol <=> (GlcNAc)2 (Man)1 (PP-Dol)1. GDP-D-mannose + N,N'-Chitobiosyldiphosphodolichol <=> GDP + G00003 (R05972, EC 2.4.1.142). Catalysed by beta-1,4-mannosyltransferase: ALG1 (104147559).
4) (GlcNAc)2 (Man)1 (PP-Dol)1 <=> (GlcNAc)2 (Man)2 (PP-Dol)1. Reaction R05973. No gene is listed for this step.
5) (GlcNAc)2 (Man)2 (PP-Dol)1 <=> (GlcNAc)2 (Man)3 (PP-Dol)1. Reaction R06238. No gene is listed for this step.
6) (GlcNAc)2 (Man)3 (PP-Dol)1 <=> (GlcNAc)2 (Man)4 (PP-Dol)1. G00005 + GDP-D-mannose <=> G10526 + GDP (R06127, EC 2.4.1.131). Catalysed by alpha-1,2-mannosyltransferase: ALG11 (104146520).
7) (GlcNAc)2 (Man)4 (PP-Dol)1 <=> (GlcNAc)2 (Man)5 (PP-Dol)1. G10526 + GDP-D-mannose <=> G00006 + GDP (R06128, EC 2.4.1.131). Catalysed by alpha-1,2-mannosyltransferase: ALG11.
8) (GlcNAc)2 (Man)5 (PP-Dol)1 <=> (GlcNAc)2 (Man)6 (PP-Dol)1. Dolichyl phosphate D-mannose + G00006 <=> Dolichyl phosphate + G10595 (R06258, EC 2.4.1.258). Catalysed by alpha-1,3-mannosyltransferase: ALG3 (104148883).
9) (GlcNAc)2 (Man)6 (PP-Dol)1 <=> (GlcNAc)2 (Man)7 (PP-Dol)1. Dolichyl phosphate D-mannose + G10595 <=> Dolichyl phosphate + G10596 (R06259, EC 2.4.1.259). Catalysed by alpha-1,2-mannosyltransferase: ALG9 (104141102).
10) (GlcNAc)2 (Man)7 (PP-Dol)1 <=> (GlcNAc)2 (Man)8 (PP-Dol)1. Dolichyl phosphate D-mannose + G10596 <=> Dolichyl phosphate + G10597 (R06260, EC 2.4.1.260). Catalysed by alpha-1,6-mannosyltransferase: ALG12 (104139589).
11) (GlcNAc)2 (Man)8 (PP-Dol)1 <=> (GlcNAc)2 (Man)9 (PP-Dol)1. Dolichyl phosphate D-mannose + G10597 <=> Dolichyl phosphate + G00007 (R06261, EC 2.4.1.261). Catalysed by alpha-1,2-mannosyltransferase: ALG9.
12) From the substrate of step 1: Dolichyl phosphate <=> Dolichyl beta-D-glucosyl phosphate. UDP-glucose + Dolichyl phosphate <=> UDP + Dolichyl beta-D-glucosyl phosphate (R01005, EC 2.4.1.117). Catalysed by dolichyl-phosphate beta-glucosyltransferase: ALG5 (104151632).
13) Dolichyl beta-D-glucosyl phosphate + (GlcNAc)2 (Man)9 (PP-Dol)1 <=> (Glc)1 (GlcNAc)2 (Man)9 (PP-Dol)1. Dolichyl D-glucosyl phosphate + G00007 <=> Dolichyl phosphate + G10598 (R06262, EC 2.4.1.267). Catalysed by alpha-1,3-glucosyltransferase: ALG6 (104153055).
14) (Glc)1 (GlcNAc)2 (Man)9 (PP-Dol)1 <=> (Glc)2 (GlcNAc)2 (Man)9 (PP-Dol)1. Dolichyl D-glucosyl phosphate + G10598 <=> Dolichyl phosphate + G10599 (R06263, EC 2.4.1.265). Catalysed by alpha-1,3-glucosyltransferase: ALG8 (104142595).
15) (Glc)2 (GlcNAc)2 (Man)9 (PP-Dol)1 <=> (Glc)3 (GlcNAc)2 (Man)9 (PP-Dol)1. Dolichyl D-glucosyl phosphate + G10599 <=> Dolichyl phosphate + G00008 (R06264, EC 2.4.1.256). Catalysed by alpha-1,2-glucosyltransferase: ALG10 (104138404).

Citrate cycle (TCA cycle, Krebs cycle) (module M00009, partly present)
1) Acetyl-CoA + Oxaloacetate <=> Citrate. Reaction R00351. No gene is listed for this step.
2) Citrate <=> Isocitrate. Citrate <=> cis-Aconitate + H2O (R01325, EC 4.2.1.3). Catalysed by aconitate hydratase: ACO2 (104137965), ACO1 (104145883). Then: Isocitrate <=> cis-Aconitate + H2O (R01900, EC 4.2.1.3). Catalysed by aconitate hydratase: ACO2, ACO1. Alternatively: Citrate <=> Isocitrate (R01324, EC 4.2.1.3). Catalysed by aconitate hydratase: ACO2, ACO1.
3) Isocitrate <=> 2-Oxoglutarate. Isocitrate + NADP+ <=> Oxalosuccinate + NADPH + H+ (R01899, EC 1.1.1.42). Catalysed by isocitrate dehydrogenase: IDH2 (104151499), IDH1 (104153007). Then: Oxalosuccinate <=> 2-Oxoglutarate + CO2 (R00268, EC 1.1.1.42). Catalysed by isocitrate dehydrogenase: IDH2, IDH1. Alternatively: Isocitrate + NADP+ <=> 2-Oxoglutarate + CO2 + NADPH + H+ (R00267, EC 1.1.1.42). Catalysed by isocitrate dehydrogenase: IDH2, IDH1. Alternatively: Isocitrate + NAD+ <=> 2-Oxoglutarate + CO2 + NADH + H+ (R00709, EC 1.1.1.41). Catalysed by isocitrate dehydrogenase (NAD+): IDH3B (104142426), IDH3A (104148352).
4) 2-Oxoglutarate + Enzyme N6-(lipoyl)lysine => [Dihydrolipoyllysine-residue succinyltransferase] S-succinyldihydrolipoyllysine. Reaction R00621 (OGDH, OGDHL), as in step 1 of module M00011. Then: Reaction R03316 (OGDH, OGDHL), as in step 1 of module M00011. Alternatively: Reaction R01700 (OGDH, OGDHL), as in step 1 of module M00011.
5) [Dihydrolipoyllysine-residue succinyltransferase] S-succinyldihydrolipoyllysine => Succinyl-CoA + Enzyme N6-(dihydrolipoyl)lysine. Reaction R02570 (DLST), as in step 2 of module M00011.
6) Enzyme N6-(dihydrolipoyl)lysine <=> Enzyme N6-(lipoyl)lysine. Reaction R07618 (DLD), as in step 3 of module M00011.
7) Succinyl-CoA <=> Succinate. Reaction R00432 (SUCLG1, SUCLA2, SUCLG2), as in step 4 of module M00011. Alternatively: Reaction R00727 (SUCLG1, SUCLA2, SUCLG2), as in step 4 of module M00011.
8) Succinate <=> Fumarate. Reaction R02164 (SDHA, SDHB, SDHC, SDHD), as in step 5 of module M00011.
9) Fumarate <=> (S)-Malate. Reaction R01082 (FH), as in step 6 of module M00011.
10) (S)-Malate <=> Oxaloacetate. Reaction R00342 (MDH1, MDH2), as in step 7 of module M00011.

De novo purine biosynthesis, PRPP + glutamine => IMP (module M00048, partly present)
1) 5-Phospho-alpha-D-ribose 1-diphosphate + L-Glutamine <=> 5-Phosphoribosylamine. 5-Phosphoribosylamine + Diphosphate + L-Glutamate <=> L-Glutamine + 5-Phospho-alpha-D-ribose 1-diphosphate + H2O (R01072, EC 2.4.2.14). Catalysed by amidophosphoribosyltransferase: PPAT (104138554).
2) 5-Phosphoribosylamine <=> 5'-Phosphoribosylglycinamide. ATP + 5-Phosphoribosylamine + Glycine <=> ADP + Orthophosphate + 5'-Phosphoribosylglycinamide (R04144, EC 6.3.4.13). Catalysed by phosphoribosylamine--glycine ligase / phosphoribosylglycinamide formyltransferase / phosphoribosylformylglycinamidine cyclo-ligase: GART (104139449), 104139486.
3) 5'-Phosphoribosylglycinamide <=> 5'-Phosphoribosyl-N-formylglycinamide. 10-Formyltetrahydrofolate + 5'-Phosphoribosylglycinamide <=> Tetrahydrofolate + 5'-Phosphoribosyl-N-formylglycinamide (R04325, EC 2.1.2.2). Catalysed by phosphoribosylamine--glycine ligase / phosphoribosylglycinamide formyltransferase / phosphoribosylformylglycinamidine cyclo-ligase: GART, 104139486.
4) 5'-Phosphoribosyl-N-formylglycinamide <=> 2-(Formamido)-N1-(5'-phosphoribosyl)acetamidine. Reaction R04463. No gene is listed for this step.
5) 2-(Formamido)-N1-(5'-phosphoribosyl)acetamidine <=> Aminoimidazole ribotide. ATP + 2-(Formamido)-N1-(5'-phosphoribosyl)acetamidine <=> ADP + Orthophosphate + Aminoimidazole ribotide (R04208, EC 6.3.3.1). Catalysed by phosphoribosylamine--glycine ligase / phosphoribosylglycinamide formyltransferase / phosphoribosylformylglycinamidine cyclo-ligase: GART, 104139486.
6) Aminoimidazole ribotide <=> 5-Carboxyamino-1-(5-phospho-D-ribosyl)imidazole. Reaction R07404. No gene is listed for this step.
7) 5-Carboxyamino-1-(5-phospho-D-ribosyl)imidazole <=> 1-(5-Phospho-D-ribosyl)-5-amino-4-imidazolecarboxylate. Reaction R07405. No gene is listed for this step.
- Alternative to steps 6-7: Aminoimidazole ribotide <=> 1-(5-Phospho-D-ribosyl)-5-amino-4-imidazolecarboxylate. 1-(5-Phospho-D-ribosyl)-5-amino-4-imidazolecarboxylate <=> Aminoimidazole ribotide + CO2 (R04209, EC 4.1.1.21). Catalysed by phosphoribosylaminoimidazole carboxylase / phosphoribosylaminoimidazole-succinocarboxamide synthase: 104138555.
8) 1-(5-Phospho-D-ribosyl)-5-amino-4-imidazolecarboxylate <=> 1-(5'-Phosphoribosyl)-5-amino-4-(N-succinocarboxamide)-imidazole. ATP + 1-(5-Phospho-D-ribosyl)-5-amino-4-imidazolecarboxylate + L-Aspartate <=> ADP + Orthophosphate + 1-(5'-Phosphoribosyl)-5-amino-4-(N-succinocarboxamide)-imidazole (R04591, EC 6.3.2.6). Catalysed by phosphoribosylaminoimidazole carboxylase / phosphoribosylaminoimidazole-succinocarboxamide synthase: 104138555.
9) 1-(5'-Phosphoribosyl)-5-amino-4-(N-succinocarboxamide)-imidazole <=> 1-(5'-Phosphoribosyl)-5-amino-4-imidazolecarboxamide. 1-(5'-Phosphoribosyl)-5-amino-4-(N-succinocarboxamide)-imidazole <=> Fumarate + 1-(5'-Phosphoribosyl)-5-amino-4-imidazolecarboxamide (R04559, EC 4.3.2.2). Catalysed by adenylosuccinate lyase: ADSL.
10) 1-(5'-Phosphoribosyl)-5-amino-4-imidazolecarboxamide <=> 1-(5'-Phosphoribosyl)-5-formamido-4-imidazolecarboxamide. 10-Formyltetrahydrofolate + 1-(5'-Phosphoribosyl)-5-amino-4-imidazolecarboxamide <=> Tetrahydrofolate + 1-(5'-Phosphoribosyl)-5-formamido-4-imidazolecarboxamide (R04560, EC 2.1.2.3). Catalysed by phosphoribosylaminoimidazolecarboxamide formyltransferase / IMP cyclohydrolase: ATIC (104151157).
11) 1-(5'-Phosphoribosyl)-5-formamido-4-imidazolecarboxamide <=> IMP. IMP + H2O <=> 1-(5'-Phosphoribosyl)-5-formamido-4-imidazolecarboxamide (R01127, EC 3.5.4.10). Catalysed by phosphoribosylaminoimidazolecarboxamide formyltransferase / IMP cyclohydrolase: ATIC.

Lysine degradation, lysine => saccharopine => acetoacetyl-CoA (module M00032, partly present)
1) L-Lysine <=> N6-(L-1,3-Dicarboxypropyl)-L-lysine. N6-(L-1,3-Dicarboxypropyl)-L-lysine + NADP+ + H2O <=> L-Lysine + 2-Oxoglutarate + NADPH + H+ (R00716, EC 1.5.1.8). Catalysed by alpha-aminoadipic semialdehyde synthase: AASS (104152135).
2) N6-(L-1,3-Dicarboxypropyl)-L-lysine <=> L-2-Aminoadipate 6-semialdehyde. N6-(L-1,3-Dicarboxypropyl)-L-lysine + NAD+ + H2O <=> L-Glutamate + L-2-Aminoadipate 6-semialdehyde + NADH + H+ (R02313, EC 1.5.1.9). Catalysed by alpha-aminoadipic semialdehyde synthase: AASS.
3) L-2-Aminoadipate 6-semialdehyde <=> L-2-Aminoadipate. L-2-Aminoadipate 6-semialdehyde + NAD+ + H2O <=> L-2-Aminoadipate + NADH + H+ (R03102, EC 1.2.1.31). Catalysed by aldehyde dehydrogenase family 7 member A1: ALDH7A1. Alternatively: L-2-Aminoadipate 6-semialdehyde + NADP+ + H2O <=> L-2-Aminoadipate + NADPH + H+ (R03103, EC 1.2.1.31). Catalysed by aldehyde dehydrogenase family 7 member A1: ALDH7A1.
4) L-2-Aminoadipate <=> 2-Oxoadipate. L-2-Aminoadipate + 2-Oxoglutarate <=> 2-Oxoadipate + L-Glutamate (R01939, EC 2.6.1.39). Catalysed by kynurenine/2-aminoadipate aminotransferase: AADAT (104145877).
5) 2-Oxoadipate + Enzyme N6-(lipoyl)lysine => [Dihydrolipoyllysine-residue succinyltransferase] S-glutaryldihydrolipoyllysine. 2-Oxoadipate + Enzyme N6-(lipoyl)lysine <=> [Dihydrolipoyllysine-residue succinyltransferase] S-glutaryldihydrolipoyllysine + CO2 (R01940, EC 1.2.4.-). Catalysed by 2-oxoadipate dehydrogenase E1 component: DHTKD1 (104149422). Alternatively: 2-Oxoadipate + Thiamin diphosphate <=> 4-Carboxy-1-hydroxybutyryl-ThPP + CO2 (R13166, EC 1.2.4.-). Catalysed by 2-oxoadipate dehydrogenase E1 component: DHTKD1. Then: 4-Carboxy-1-hydroxybutyryl-ThPP + Enzyme N6-(lipoyl)lysine <=> [Dihydrolipoyllysine-residue succinyltransferase] S-glutaryldihydrolipoyllysine + Thiamin diphosphate (R13167, EC 1.2.4.-). Catalysed by 2-oxoadipate dehydrogenase E1 component: DHTKD1.
6) [Dihydrolipoyllysine-residue succinyltransferase] S-glutaryldihydrolipoyllysine => Glutaryl-CoA. Glutaryl-CoA + Enzyme N6-(dihydrolipoyl)lysine <=> CoA + [Dihydrolipoyllysine-residue succinyltransferase] S-glutaryldihydrolipoyllysine (R02571, EC 2.3.1.61). Catalysed by 2-oxoglutarate dehydrogenase E2 component (dihydrolipoamide succinyltransferase): DLST.
- Alternative to steps 5-6: 2-Oxoadipate <=> Glutaryl-CoA. 2-Oxoadipate + CoA + NAD+ <=> Glutaryl-CoA + CO2 + NADH + H+ (R01933, EC 1.2.1.-). Catalysed by dihydrolipoyl dehydrogenase: DLD; 2-oxoglutarate dehydrogenase E2 component (dihydrolipoamide succinyltransferase): DLST; 2-oxoadipate dehydrogenase E1 component: DHTKD1.
7) New starting compound: Enzyme N6-(dihydrolipoyl)lysine <=> Enzyme N6-(lipoyl)lysine. Reaction R07618 (DLD), as in step 3 of module M00011.
8) From the product of step 6: Glutaryl-CoA <=> Crotonoyl-CoA. Reaction R02488. No gene is listed for this step.
9) Crotonoyl-CoA <=> (S)-3-Hydroxybutanoyl-CoA. Reaction R03026 (ECHS1, EHHADH, HADHA), as in step 26 of module M00087.
10) (S)-3-Hydroxybutanoyl-CoA <=> Acetoacetyl-CoA. Reaction R01975 (HADH, EHHADH), as in step 27 of module M00087.

Leucine degradation, leucine => acetoacetate + acetyl-CoA (module M00036, partly present)
1) L-Leucine <=> 4-Methyl-2-oxopentanoate. L-Leucine + 2-Oxoglutarate <=> 4-Methyl-2-oxopentanoate + L-Glutamate (R01090, EC 2.6.1.42). Catalysed by branched-chain amino acid aminotransferase: BCAT1 (104154098).
2) 4-Methyl-2-oxopentanoate + Enzyme N6-(lipoyl)lysine => [Dihydrolipoyllysine-residue (2-methylpropanoyl)transferase] S-(3-methylbutanoyl)dihydrolipoyllysine. 4-Methyl-2-oxopentanoate + Thiamin diphosphate <=> 3-Methyl-1-hydroxybutyl-ThPP + CO2 (R07601, EC 1.2.4.4). Catalysed by 2-oxoisovalerate dehydrogenase E1 component subunit beta: BCKDHB (104139889). Then: 3-Methyl-1-hydroxybutyl-ThPP + Enzyme N6-(lipoyl)lysine <=> [Dihydrolipoyllysine-residue (2-methylpropanoyl)transferase] S-(3-methylbutanoyl)dihydrolipoyllysine + Thiamin diphosphate (R07602, EC 1.2.4.4). Catalysed by 2-oxoisovalerate dehydrogenase E1 component subunit beta: BCKDHB.
3) [Dihydrolipoyllysine-residue (2-methylpropanoyl)transferase] S-(3-methylbutanoyl)dihydrolipoyllysine <=> 3-Methylbutanoyl-CoA + Enzyme N6-(dihydrolipoyl)lysine. 3-Methylbutanoyl-CoA + Enzyme N6-(dihydrolipoyl)lysine <=> CoA + [Dihydrolipoyllysine-residue (2-methylpropanoyl)transferase] S-(3-methylbutanoyl)dihydrolipoyllysine (R04097, EC 2.3.1.168). Catalysed by 2-oxoisovalerate dehydrogenase E2 component (dihydrolipoyl transacylase): DBT (104151276).
4) Enzyme N6-(dihydrolipoyl)lysine <=> Enzyme N6-(lipoyl)lysine. Reaction R07618 (DLD), as in step 3 of module M00011.
5) From the product of step 3: 3-Methylbutanoyl-CoA <=> 3-Methylcrotonyl-CoA. 3-Methylbutanoyl-CoA + FAD <=> 3-Methylcrotonyl-CoA + FADH2 (R04095, EC 1.3.8.4, 1.3.8.7). Catalysed by acyl-CoA dehydrogenase: ACADM; isovaleryl-CoA dehydrogenase: IVD (104141498).
6) 3-Methylcrotonyl-CoA <=> 3-Methylglutaconyl-CoA. ATP + 3-Methylcrotonyl-CoA + HCO3- <=> ADP + Orthophosphate + 3-Methylglutaconyl-CoA (R04138, EC 6.4.1.4). Catalysed by 3-methylcrotonyl-CoA carboxylase alpha subunit: MCCC1 (104145660); 3-methylcrotonyl-CoA carboxylase beta subunit: MCCC2 (104152980), 104153219.
7) 3-Methylglutaconyl-CoA <=> (S)-3-Hydroxy-3-methylglutaryl-CoA. (S)-3-Hydroxy-3-methylglutaryl-CoA <=> 3-Methylglutaconyl-CoA + H2O (R02085, EC 4.2.1.18). Catalysed by methylglutaconyl-CoA hydratase: AUH (104150309).
8) (S)-3-Hydroxy-3-methylglutaryl-CoA <=> Acetoacetate. (S)-3-Hydroxy-3-methylglutaryl-CoA <=> Acetyl-CoA + Acetoacetate (R01360, EC 4.1.3.4). Catalysed by hydroxymethylglutaryl-CoA lyase: HMGCL (104139852), HMGCLL1 (104151952).

Methionine salvage pathway (module M00034, partly present)
1) L-Methionine <=> S-Adenosyl-L-methionine. Reaction R00177 (MAT2A, 104152290, MAT1A, MAT2B), as in step 1 of module M00035.
2) S-Adenosyl-L-methionine <=> S-Adenosylmethioninamine. S-Adenosyl-L-methionine + H+ <=> S-Adenosylmethioninamine + CO2 (R00178, EC 4.1.1.50). Catalysed by S-adenosylmethionine decarboxylase: AMD1 (104145444).
3) S-Adenosylmethioninamine <=> 5'-Methylthioadenosine. S-Adenosylmethioninamine + Putrescine <=> 5'-Methylthioadenosine + Spermidine (R01920, EC 2.5.1.16). Catalysed by spermidine synthase: SRM (104141981).
4) 5'-Methylthioadenosine <=> 5-Methylthio-D-ribose. Reaction R01401. No gene is listed for this step.
5) 5-Methylthio-D-ribose <=> S-Methyl-5-thio-D-ribose 1-phosphate. Reaction R04143. No gene is listed for this step.
- Alternative to steps 4-5: 5'-Methylthioadenosine <=> S-Methyl-5-thio-D-ribose 1-phosphate. 5'-Methylthioadenosine + Orthophosphate <=> Adenine + S-Methyl-5-thio-D-ribose 1-phosphate (R01402, EC 2.4.2.28). Catalysed by 5'-methylthioadenosine phosphorylase: MTAP (104145488); purine-nucleoside/S-methyl-5'-thioadenosine phosphorylase / adenosine deaminase: LACC1.
6) S-Methyl-5-thio-D-ribose 1-phosphate <=> S-Methyl-5-thio-D-ribulose 1-phosphate. Reaction R04420. No gene is listed for this step.
7) S-Methyl-5-thio-D-ribulose 1-phosphate <=> 2,3-Diketo-5-methylthiopentyl-1-phosphate. S-Methyl-5-thio-D-ribulose 1-phosphate <=> 2,3-Diketo-5-methylthiopentyl-1-phosphate + H2O (R07392, EC 4.2.1.109). Catalysed by methylthioribulose-1-phosphate dehydratase: APIP (104152895).
8) 2,3-Diketo-5-methylthiopentyl-1-phosphate <=> 2-Hydroxy-3-keto-5-methylthiopentenyl-1-phosphate. Reaction R07393. No gene is listed for this step.
9) 2-Hydroxy-3-keto-5-methylthiopentenyl-1-phosphate <=> 1,2-Dihydroxy-5-(methylthio)pent-1-en-3-one. Reaction R07394. No gene is listed for this step.
- Alternative to steps 8-9: 2,3-Diketo-5-methylthiopentyl-1-phosphate <=> 1,2-Dihydroxy-5-(methylthio)pent-1-en-3-one. 2,3-Diketo-5-methylthiopentyl-1-phosphate + H2O <=> 1,2-Dihydroxy-5-(methylthio)pent-1-en-3-one + Orthophosphate (R07395, EC 3.1.3.77). Catalysed by enolase-phosphatase E1: ENOPH1 (104145185).
